Metabolic pathways - Brachyspira hyodysenteriae ATCC 27164 (part 5 of 5)
KEGG pathway bhd01100
Organism: Brachyspira hyodysenteriae ATCC 27164 (Prokaryotes > Bacteria > Spirochaetota > Brachyspira)
The steps and any description are KEGG's general ones. This genome's genes are matched to them by orthology.

## Further reactions
  Starch <=> Dextrin. Starch <=> Dextrin + Maltose (R02112, EC 3.2.1.133). Catalysed by cyclomaltodextrinase / maltogenic alpha-amylase / neopullulanase: BHYOB78_09700.
  Cyclomaltodextrin <=> Maltodextrin. Cyclomaltodextrin + H2O <=> Maltodextrin (R03122, EC 3.2.1.54). Catalysed by cyclomaltodextrinase / maltogenic alpha-amylase / neopullulanase: BHYOB78_09700.
  Maltodextrin <=> Maltose. Maltodextrin + H2O <=> Maltose (R11262, EC 3.2.1.133). Catalysed by cyclomaltodextrinase / maltogenic alpha-amylase / neopullulanase: BHYOB78_09700.
  Maltose <=> D-Glucose. Amylose + n D-Glucose <=> n Maltose (R05196, EC 2.4.1.25). Catalysed by 4-alpha-glucanotransferase: BHYOB78_10345.
  Tetrahydrobiopterin <=> 7,8-Dihydrobiopterin. Tetrahydrobiopterin + NADP+ <=> 7,8-Dihydrobiopterin + NADPH + H+ (R11765, EC 1.5.1.3). Catalysed by dihydrofolate reductase: BHYOB78_02115.
  Naringenin <=> Naringenin 7-O-beta-D-glucoside. Naringenin 7-O-beta-D-glucoside + H2O <=> Naringenin + beta-D-Glucose (R13081, EC 3.2.1.21). Catalysed by beta-glucosidase: BHYOB78_02560.
  N-Acetylneuraminate <=> N-Acetyl-D-mannosamine. N-Acetylneuraminate <=> N-Acetyl-D-mannosamine + Pyruvate (R01811, EC 4.1.3.3). Catalysed by N-acetylneuraminate lyase: BHYOB78_09945.
  (S)-4-Hydroxymandelonitrile <=> Dhurrin. Dhurrin + H2O <=> (S)-4-Hydroxymandelonitrile + beta-D-Glucose (R10035, EC 3.2.1.21). Catalysed by beta-glucosidase: BHYOB78_02560.
  Galactosylceramide <=> Sulfatide. Sulfatide + H2O <=> Galactosylceramide + Sulfate (R04856, EC 3.1.6.1). Catalysed by arylsulfatase: BHYOB78_01035.
  Molybdoenzyme molybdenum cofactor <=> Cytidylyl molybdenum cofactor. Molybdoenzyme molybdenum cofactor + CTP <=> Cytidylyl molybdenum cofactor + Diphosphate (R11582, EC 2.7.7.76). Catalysed by molybdenum cofactor cytidylyltransferase: BHYOB78_02695.
  Propanoate <=> Propanoyl phosphate. ATP + Propanoate <=> ADP + Propanoyl phosphate (R01353, EC 2.7.2.1). Catalysed by acetate kinase: BHYOB78_02080.
  D-Tagatose 6-phosphate <=> D-Tagatose 1,6-bisphosphate. D-Tagatose 6-phosphate + ATP <=> D-Tagatose 1,6-bisphosphate + ADP (R03236, EC 2.7.1.11). Catalysed by 6-phosphofructokinase 1: BHYOB78_03950.
  D-Tagatose 6-phosphate <=> D-Tagatose 1,6-bisphosphate. CTP + D-Tagatose 6-phosphate <=> CDP + D-Tagatose 1,6-bisphosphate (R03237, EC 2.7.1.11). Catalysed by 6-phosphofructokinase 1: BHYOB78_03950.
  D-Tagatose 6-phosphate <=> D-Tagatose 1,6-bisphosphate. UTP + D-Tagatose 6-phosphate <=> UDP + D-Tagatose 1,6-bisphosphate (R03238, EC 2.7.1.11). Catalysed by 6-phosphofructokinase 1: BHYOB78_03950.
  D-Tagatose 6-phosphate <=> D-Tagatose 1,6-bisphosphate. ITP + D-Tagatose 6-phosphate <=> IDP + D-Tagatose 1,6-bisphosphate (R03239, EC 2.7.1.11). Catalysed by 6-phosphofructokinase 1: BHYOB78_03950.
  myo-Inositol 4-phosphate <=> myo-Inositol. myo-Inositol 4-phosphate + H2O <=> myo-Inositol + Orthophosphate (R01186, EC 3.1.3.25). Catalysed by myo-inositol-1(or 4)-monophosphatase: BHYOB78_01970.
  Glycerone <=> Glycerone phosphate. Phosphoenolpyruvate + Glycerone <=> Pyruvate + Glycerone phosphate (R01012, EC 2.7.1.121). Catalysed by phosphoenolpyruvate---glycerone phosphotransferase subunit DhaK: BHYOB78_04020; phosphoenolpyruvate---glycerone phosphotransferase subunit DhaL: BHYOB78_04025.
  4-Aminobutyraldehyde <=> 4-Aminobutanoate. 4-Aminobutyraldehyde + NADP+ + H2O <=> 4-Aminobutanoate + NADPH + H+ (R01986, EC 1.2.1.3). Catalysed by aldehyde dehydrogenase (NAD+): BHYOB78_00175.
  4-Aminobutyraldehyde <=> 4-Aminobutanoate. 4-Aminobutyraldehyde + NAD+ + H2O <=> 4-Aminobutanoate + NADH + H+ (R02549, EC 1.2.1.3). Catalysed by aldehyde dehydrogenase (NAD+): BHYOB78_00175.
  3'-Phosphoadenylyl sulfate <=> Adenylyl sulfate. 3'-Phosphoadenylyl sulfate + H2O <=> Adenylyl sulfate + Orthophosphate (R00508, EC 3.1.3.7). Catalysed by bifunctional oligoribonuclease and PAP phosphatase NrnA: BHYOB78_12665.
  UDP-L-arabinose <=> UDP-L-arabinofuranose (R09009, EC 5.4.99.9). Catalysed by UDP-galactopyranose mutase: BHYOB78_00845.
  Lactose <=> alpha-D-Glucose + D-Galactose. Lactose + H2O <=> alpha-D-Glucose + D-Galactose (R01678, EC 3.2.1.23). Catalysed by beta-galactosidase: BHYOB78_04170.
  Raffinose <=> Melibiose. Raffinose + H2O <=> Melibiose + D-Fructose (R02410, EC 3.2.1.26). Catalysed by beta-fructofuranosidase: BHYOB78_02600.
  Stachyose <=> D-Gal alpha 1->6D-Gal alpha 1->6D-Glucose. Stachyose + H2O <=> D-Gal alpha 1->6D-Gal alpha 1->6D-Glucose + D-Fructose (R03635, EC 3.2.1.26). Catalysed by beta-fructofuranosidase: BHYOB78_02600.
  sn-Glycerol 3-phosphate <=> Glycerone phosphate. sn-Glycerol 3-phosphate + NAD+ <=> Glycerone phosphate + NADH + H+ (R00842, EC 1.1.1.94). Catalysed by glycerol-3-phosphate dehydrogenase (NAD(P)+): BHYOB78_00655.
  sn-Glycerol 3-phosphate <=> Glycerone phosphate. sn-Glycerol 3-phosphate + NADP+ <=> Glycerone phosphate + NADPH + H+ (R00844, EC 1.1.1.94). Catalysed by glycerol-3-phosphate dehydrogenase (NAD(P)+): BHYOB78_00655.
  sn-Glycerol 3-phosphate <=> Glycerol. ATP + Glycerol <=> ADP + sn-Glycerol 3-phosphate (R00847, EC 2.7.1.30). Catalysed by glycerol kinase: BHYOB78_06340.
  sn-Glycerol 3-phosphate <=> Glycerone phosphate. sn-Glycerol 3-phosphate + FAD <=> Glycerone phosphate + FADH2 (R00848, EC 1.1.5.3). Catalysed by glycerol-3-phosphate dehydrogenase: BHYOB78_06345, BHYOB78_08745.
  sn-Glycerol 3-phosphate <=> 1-Acyl-sn-glycerol 3-phosphate. Acyl phosphate + sn-Glycerol 3-phosphate <=> 1-Acyl-sn-glycerol 3-phosphate + Orthophosphate (R12241, EC 2.3.1.275). Catalysed by acyl phosphate:glycerol-3-phosphate acyltransferase: BHYOB78_07390.
  1,2-Diacyl-sn-glycerol <=> 3-D-Glucosyl-1,2-diacylglycerol. UDP-glucose + 1,2-Diacyl-sn-glycerol <=> UDP + 3-D-Glucosyl-1,2-diacylglycerol (R02689, EC 2.4.1.315). Catalysed by processive 1,2-diacylglycerol beta-glucosyltransferase: BHYOB78_11910.
  3-D-Glucosyl-1,2-diacylglycerol <=> Diglucosyldiacylglycerol. 3-D-Glucosyl-1,2-diacylglycerol + UDP-glucose <=> Diglucosyldiacylglycerol + UDP (R04377, EC 2.4.1.315). Catalysed by processive 1,2-diacylglycerol beta-glucosyltransferase: BHYOB78_11910.
  N-Acetyl-D-glucosamine 6-phosphate <=> D-Glucosamine 6-phosphate. N-Acetyl-D-glucosamine 6-phosphate + H2O <=> D-Glucosamine 6-phosphate + Acetate (R02059, EC 3.5.1.25). Catalysed by N-acetylglucosamine-6-phosphate deacetylase: BHYOB78_03130.
  N-Acetyl-D-glucosamine 6-phosphate <=> N-Acetylmuramic acid 6-phosphate. (R)-Lactate + N-Acetyl-D-glucosamine 6-phosphate <=> N-Acetylmuramic acid 6-phosphate + H2O (R08555, EC 4.2.1.126). Catalysed by N-acetylmuramic acid 6-phosphate etherase: BHYOB78_07280.
  4-Deoxy-L-threo-hex-4-enopyranuronate <=> 5-Dehydro-4-deoxy-D-glucuronate (R13196, EC 4.2.99.25). Catalysed by unsaturated pyranuronate lyase: BHYOB78_05675.
  CDP-diacylglycerol + Phosphatidylglycerol <=> Cardiolipin. Phosphatidylglycerol + CDP-diacylglycerol <=> Cardiolipin + CMP (R02030, EC 2.7.8.41). Catalysed by cardiolipin synthase (CMP-forming): BHYOB78_02995.
  Cardiolipin <=> Phosphatidylglycerol. 2 Phosphatidylglycerol <=> Cardiolipin + Glycerol (R07390, EC 2.7.8.-). Catalysed by cardiolipin synthase A/B: BHYOB78_00580.
  D-Glucose 6-phosphate <=> D-Glucose. ATP + D-Glucose <=> ADP + D-Glucose 6-phosphate (R00299, EC 2.7.1.2). Catalysed by glucokinase: BHYOB78_01065.
  D-Glucose 6-phosphate <=> D-Fructose 6-phosphate (R00771, EC 5.3.1.9). Catalysed by glucose-6-phosphate isomerase: BHYOB78_10380.
  Lactosylceramide <=> Glucosylceramide. Lactosylceramide + H2O <=> Glucosylceramide + D-Galactose (R03355, EC 3.2.1.23). Catalysed by beta-galactosidase: BHYOB78_04170.
  Glutathione <=> Cys-Gly. Glutathione + H2O <=> Cys-Gly + L-Glutamate (R00494, EC 3.4.19.13). Catalysed by gamma-glutamyltranspeptidase / glutathione hydrolase: BHYOB78_12190.
  Cys-Gly <=> Glycine + L-Cysteine. Cys-Gly + H2O <=> L-Cysteine + Glycine (R00899, EC 3.4.11.1, 3.4.13.-). Catalysed by leucyl aminopeptidase: BHYOB78_08725; dipeptidase D: BHYOB78_00405.
  Glutathione <=> (5-L-Glutamyl)-L-amino acid. Glutathione + L-Amino acid <=> Cys-Gly + (5-L-Glutamyl)-L-amino acid (R01262, EC 2.3.2.2). Catalysed by gamma-glutamyltranspeptidase / glutathione hydrolase: BHYOB78_12190.
  R-S-Glutathione <=> R-S-Cysteinylglycine. R-S-Glutathione + H2O <=> R-S-Cysteinylglycine + L-Glutamate (R03916, EC 2.3.2.2). Catalysed by gamma-glutamyltranspeptidase / glutathione hydrolase: BHYOB78_12190.
  R-S-Cysteinylglycine <=> S-Substituted L-cysteine. R-S-Cysteinylglycine + H2O <=> S-Substituted L-cysteine + Glycine (R04951, EC 3.4.11.1, 3.4.13.-). Catalysed by leucyl aminopeptidase: BHYOB78_08725; dipeptidase D: BHYOB78_00405.
  Glutathione disulfide <=> Glutathione. Hydrogen peroxide + 2 Glutathione <=> Glutathione disulfide + 2 H2O (R00274, EC 1.11.1.9). Catalysed by glutathione peroxidase: BHYOB78_04490.
  L-Fuculose 1-phosphate <=> Glycerone phosphate. L-Fuculose 1-phosphate <=> Glycerone phosphate + (S)-Lactaldehyde (R02262, EC 4.1.2.17). Catalysed by L-fuculose-phosphate aldolase: BHYOB78_12195.
  4-Hydroxy-2-oxoglutarate <=> Glyoxylate. 4-Hydroxy-2-oxoglutarate <=> Pyruvate + Glyoxylate (R00470, EC 4.1.3.42). Catalysed by 2-dehydro-3-deoxyphosphogluconate aldolase / (4S)-4-hydroxy-2-oxoglutarate aldolase: BHYOB78_04975.
  ITP <=> IMP. ITP + H2O <=> IMP + Diphosphate (R00720, EC 3.6.1.66). Catalysed by XTP/dITP diphosphohydrolase: BHYOB78_04260; nucleoside triphosphate diphosphatase: BHYOB78_04495.
  Ethanol <=> Acetaldehyde. Ethanol + NADP+ <=> Acetaldehyde + NADPH + H+ (R00746, EC 1.1.1.2). Catalysed by alcohol dehydrogenase (NADP+): BHYOB78_04885, BHYOB78_07985.
  Dolichyl phosphate D-mannose <=> GDP-mannose + Dolichyl phosphate. GDP-mannose + Dolichyl phosphate <=> GDP + Dolichyl phosphate D-mannose (R01009, EC 2.4.1.83). Catalysed by dolichol-phosphate mannosyltransferase: BHYOB78_07600, BHYOB78_12065.
  D-Ribose <=> D-Ribose 5-phosphate. ATP + D-Ribose <=> ADP + D-Ribose 5-phosphate (R01051, EC 2.7.1.15). Catalysed by ribokinase: BHYOB78_04625.
  O-Acetyl-L-homoserine <=> L-Homocysteine. O-Acetyl-L-homoserine + Hydrogen sulfide <=> L-Homocysteine + Acetate (R01287, EC 2.5.1.49). Catalysed by O-acetylhomoserine (thiol)-lyase: BHYOB78_08530.
  Cob(I)alamin <=> Cobamide coenzyme. ATP + Cob(I)alamin <=> Triphosphate + Cobamide coenzyme (R01492, EC 2.5.1.154). Catalysed by ethanolamine utilization cobalamin adenosyltransferase: BHYOB78_00335.
  Deoxycytidine <=> dCMP. dCMP + H2O <=> Deoxycytidine + Orthophosphate (R01664, EC 3.1.3.5). Catalysed by 5'-nucleotidase: BHYOB78_10935; 5'-nucleotidase: BHYOB78_01685; 5'-nucleotidase / UDP-sugar diphosphatase: BHYOB78_03190, BHYOB78_04340.
  (R)-S-Lactoylglutathione <=> (R)-Lactate. (R)-S-Lactoylglutathione + H2O <=> Glutathione + (R)-Lactate (R01736, EC 3.1.2.6). Catalysed by hydroxyacylglutathione hydrolase: BHYOB78_09260.
  O-Acetyl-L-homoserine <=> L-Homoserine. Acetyl-CoA + L-Homoserine <=> CoA + O-Acetyl-L-homoserine (R01776, EC 2.3.1.31). Catalysed by homoserine O-acetyltransferase/O-succinyltransferase: BHYOB78_08535.
  O-Acetyl-L-homoserine <=> L-Homocysteine. O-Acetyl-L-homoserine + Thiosulfate + Thioredoxin + H+ <=> L-Homocysteine + Sulfite + Thioredoxin disulfide + Acetate (R02026). Catalysed by O-acetylhomoserine (thiol)-lyase: BHYOB78_08530.
  Imidazole-4-acetaldehyde <=> Imidazole-4-acetate. Imidazole-4-acetaldehyde + NAD+ + H2O <=> Imidazole-4-acetate + NADH + H+ (R04065, EC 1.2.1.3). Catalysed by aldehyde dehydrogenase (NAD+): BHYOB78_00175.
  Nicotinamide-beta-riboside <=> Nicotinamide. Nicotinamide-beta-riboside + Orthophosphate <=> Nicotinamide + alpha-D-Ribose 1-phosphate (R02294, EC 2.4.2.1). Catalysed by purine-nucleoside phosphorylase: BHYOB78_00115.
  Nicotinamide-beta-riboside <=> Nicotinamide D-ribonucleotide. Nicotinamide D-ribonucleotide + H2O <=> Nicotinamide-beta-riboside + Orthophosphate (R02323, EC 3.1.3.5). Catalysed by 5'-nucleotidase: BHYOB78_10935; 5'-nucleotidase: BHYOB78_01685; 5'-nucleotidase / UDP-sugar diphosphatase: BHYOB78_03190, BHYOB78_04340.
  Nicotinamide D-ribonucleotide <=> NAD+. NAD+ + H2O <=> AMP + Nicotinamide D-ribonucleotide (R00103, EC 3.6.1.9). Catalysed by nucleoside triphosphate diphosphatase: BHYOB78_04495.
  Nicotinamide D-ribonucleotide <=> NAD+. ATP + Nicotinamide D-ribonucleotide <=> Diphosphate + NAD+ (R00137, EC 2.7.7.1, 2.7.7.18). Catalysed by nicotinate-nucleotide adenylyltransferase: BHYOB78_13190; HTH-type transcriptional regulator, transcriptional repressor of NAD biosynthesis genes: BHYOB78_04130.
  Nicotinamide D-ribonucleotide <=> Nicotinate D-ribonucleotide. Nicotinamide D-ribonucleotide + H2O <=> Nicotinate D-ribonucleotide + Ammonia (R02322, EC 3.5.1.42). Catalysed by nicotinamide-nucleotide amidase: BHYOB78_12875.
  Nicotinamide-beta-riboside <=> Nicotinamide D-ribonucleotide. ATP + Nicotinamide-beta-riboside <=> ADP + Nicotinamide D-ribonucleotide (R02324, EC 2.7.1.22). Catalysed by HTH-type transcriptional regulator, transcriptional repressor of NAD biosynthesis genes: BHYOB78_04130.
  Deoxyuridine <=> dUMP. ATP + Deoxyuridine <=> ADP + dUMP (R02099, EC 2.7.1.21). Catalysed by thymidine kinase: BHYOB78_06810.
  Deoxyuridine <=> dUMP. dUMP + H2O <=> Deoxyuridine + Orthophosphate (R02102, EC 3.1.3.5). Catalysed by 5'-nucleotidase: BHYOB78_10935; 5'-nucleotidase: BHYOB78_01685; 5'-nucleotidase / UDP-sugar diphosphatase: BHYOB78_03190, BHYOB78_04340.
  Deoxyuridine <=> Uracil. Deoxyuridine + Orthophosphate <=> Uracil + 2-Deoxy-D-ribose 1-phosphate (R02484, EC 2.4.2.3, 2.4.2.1). Catalysed by uridine phosphorylase: BHYOB78_08340, BHYOB78_08345; purine-nucleoside phosphorylase: BHYOB78_00115.
  Mannitol <=> D-Mannitol 1-phosphate. Protein N(pi)-phospho-L-histidine + Mannitol <=> Protein histidine + D-Mannitol 1-phosphate (R02704, EC 2.7.1.197). Catalysed by mannitol PTS system EIIA component: BHYOB78_09215.
  beta-D-Fructose 6-phosphate <=> alpha-D-Glucose 6-phosphate. alpha-D-Glucose 6-phosphate <=> beta-D-Fructose 6-phosphate (R02740, EC 5.3.1.9). Catalysed by glucose-6-phosphate isomerase: BHYOB78_10380.
  2-Deoxy-D-ribose 1-phosphate <=> 2-Deoxy-D-ribose 5-phosphate (R02749, EC 5.4.2.7). Catalysed by phosphopentomutase: BHYOB78_04335.
  2-Deoxy-D-ribose 5-phosphate <=> D-Glyceraldehyde 3-phosphate. 2-Deoxy-D-ribose 5-phosphate <=> D-Glyceraldehyde 3-phosphate + Acetaldehyde (R01066, EC 4.1.2.4). Catalysed by deoxyribose-phosphate aldolase: BHYOB78_08350.
  2-Deoxy-D-ribose 5-phosphate <=> Deoxyribose. 2-Deoxy-D-ribose 5-phosphate + ADP <=> Deoxyribose + ATP (R02750, EC 2.7.1.15). Catalysed by ribokinase: BHYOB78_04625.
  3-Oxoacyl-[acyl-carrier protein] <=> (3R)-3-Hydroxyacyl-[acyl-carrier protein]. (3R)-3-Hydroxyacyl-[acyl-carrier protein] + NADP+ <=> 3-Oxoacyl-[acyl-carrier protein] + NADPH + H+ (R02767, EC 1.1.1.100). Catalysed by 3-oxoacyl-[acyl-carrier protein] reductase: BHYOB78_01510, BHYOB78_03065, BHYOB78_11455.
  (3R)-3-Hydroxyacyl-[acyl-carrier protein] <=> trans-2,3-Dehydroacyl-[acyl-carrier protein]. (3R)-3-Hydroxyacyl-[acyl-carrier protein] <=> trans-2,3-Dehydroacyl-[acyl-carrier protein] + H2O (R10208, EC 4.2.1.59). Catalysed by 3-hydroxyacyl-[acyl-carrier-protein] dehydratase: BHYOB78_05375.
  UDP-N-acetylmuramoyl-L-alanine <=> UDP-N-acetylmuramoyl-L-alanyl-D-glutamate. ATP + UDP-N-acetylmuramoyl-L-alanine + D-Glutamate <=> ADP + Orthophosphate + UDP-N-acetylmuramoyl-L-alanyl-D-glutamate (R02783, EC 6.3.2.9). Catalysed by UDP-N-acetylmuramoylalanine--D-glutamate ligase: BHYOB78_02015.
  UDP-N-acetylmuramoyl-L-alanyl-gamma-D-glutamyl-L-lysine <=> UDPMurNAc(oyl-L-Ala-D-gamma-Glu-L-Lys-D-Ala-D-Ala). ATP + UDP-N-acetylmuramoyl-L-alanyl-gamma-D-glutamyl-L-lysine + D-Alanyl-D-alanine <=> ADP + Orthophosphate + UDPMurNAc(oyl-L-Ala-D-gamma-Glu-L-Lys-D-Ala-D-Ala) (R04573, EC 6.3.2.10). Catalysed by UDP-N-acetylmuramoyl-tripeptide--D-alanyl-D-alanine ligase: BHYOB78_12555.
  UDPMurNAc(oyl-L-Ala-D-gamma-Glu-L-Lys-D-Ala-D-Ala) <=> MurAc(oyl-L-Ala-D-gamma-Glu-L-Lys-D-Ala-D-Ala)-diphospho-undecaprenol. UDPMurNAc(oyl-L-Ala-D-gamma-Glu-L-Lys-D-Ala-D-Ala) + di-trans,poly-cis-Undecaprenyl phosphate <=> UMP + MurAc(oyl-L-Ala-D-gamma-Glu-L-Lys-D-Ala-D-Ala)-diphospho-undecaprenol (R05629, EC 2.7.8.13). Catalysed by phospho-N-acetylmuramoyl-pentapeptide-transferase: BHYOB78_07885.
  MurAc(oyl-L-Ala-D-gamma-Glu-L-Lys-D-Ala-D-Ala)-diphospho-undecaprenol <=> Undecaprenyl-diphospho-N-acetylmuramoyl-(N-acetylglucosamine)-L-alanyl-gamma-D-glutamyl-L-lysyl-D-alanyl-D-alanine. MurAc(oyl-L-Ala-D-gamma-Glu-L-Lys-D-Ala-D-Ala)-diphospho-undecaprenol + UDP-N-acetyl-alpha-D-glucosamine <=> Undecaprenyl-diphospho-N-acetylmuramoyl-(N-acetylglucosamine)-L-alanyl-gamma-D-glutamyl-L-lysyl-D-alanyl-D-alanine + UDP (R05662, EC 2.4.1.227). Catalysed by UDP-N-acetylglucosamine--N-acetylmuramyl-(pentapeptide) pyrophosphoryl-undecaprenol N-acetylglucosamine transferase: BHYOB78_01440.
  XTP <=> Xanthosine 5'-phosphate. XTP + H2O <=> Xanthosine 5'-phosphate + Diphosphate (R02720, EC 3.6.1.66). Catalysed by XTP/dITP diphosphohydrolase: BHYOB78_04260.
  Pantetheine <=> Pantetheine 4'-phosphate. ATP + Pantetheine <=> ADP + Pantetheine 4'-phosphate (R02971, EC 2.7.1.33). Catalysed by type III pantothenate kinase: BHYOB78_09010.
  3-Mercaptolactate <=> Mercaptopyruvate. 3-Mercaptolactate + NAD+ <=> Mercaptopyruvate + NADH + H+ (R03104, EC 1.1.1.27). Catalysed by L-lactate dehydrogenase: BHYOB78_07315.
  UDP-N-acetylmuramoyl-L-alanine <=> UDP-N-acetylmuramate. ATP + UDP-N-acetylmuramate + L-Alanine <=> ADP + Orthophosphate + UDP-N-acetylmuramoyl-L-alanine (R03193, EC 6.3.2.8). Catalysed by UDP-N-acetylmuramate--alanine ligase: BHYOB78_01435.
  4-Trimethylammoniobutanal <=> 4-Trimethylammoniobutanoate. 4-Trimethylammoniobutanal + NAD+ + H2O <=> 4-Trimethylammoniobutanoate + NADH + H+ (R03283, EC 1.2.1.3). Catalysed by aldehyde dehydrogenase (NAD+): BHYOB78_00175.
  2-Carboxy-2,5-dihydro-5-oxofuran-2-acetate <=> 2-Oxo-2,3-dihydrofuran-5-acetate. 2-Carboxy-2,5-dihydro-5-oxofuran-2-acetate <=> 2-Oxo-2,3-dihydrofuran-5-acetate + CO2 (R03470, EC 4.1.1.44). Catalysed by 4-carboxymuconolactone decarboxylase: BHYOB78_12945.
  2',3'-Cyclic AMP <=> 3'-AMP. 2',3'-Cyclic AMP + H2O <=> 3'-AMP (R03537, EC 3.1.4.16). Catalysed by 2',3'-cyclic-nucleotide 2'-phosphodiesterase / 3'-nucleotidase: BHYOB78_13185; 2',3'-cyclic-nucleotide 2'-phosphodiesterase: BHYOB78_10635.
  3'-AMP <=> Adenosine. 3'-AMP + H2O <=> Adenosine + Orthophosphate (R01562, EC 3.1.3.6). Catalysed by 2',3'-cyclic-nucleotide 2'-phosphodiesterase / 3'-nucleotidase: BHYOB78_13185.
  2',3'-Cyclic UMP <=> 3'-UMP. 2',3'-Cyclic UMP + H2O <=> 3'-UMP (R03538, EC 3.1.4.16). Catalysed by 2',3'-cyclic-nucleotide 2'-phosphodiesterase / 3'-nucleotidase: BHYOB78_13185; 2',3'-cyclic-nucleotide 2'-phosphodiesterase: BHYOB78_10635.
  3'-UMP <=> Uridine. 3'-UMP + H2O <=> Uridine + Orthophosphate (R01877, EC 3.1.3.6). Catalysed by 2',3'-cyclic-nucleotide 2'-phosphodiesterase / 3'-nucleotidase: BHYOB78_13185.
  Carbamate <=> Carbamoyl phosphate. ATP + Carbamate <=> ADP + Carbamoyl phosphate (R01395, EC 2.7.2.2, 6.3.5.5). Catalysed by carbamate kinase: BHYOB78_02670; carbamoyl-phosphate synthase large subunit: BHYOB78_04200; carbamoyl-phosphate synthase small subunit: BHYOB78_04195.
  D-Allose 6-phosphate <=> D-Allulose 6-phosphate (R09030, EC 5.3.1.6). Catalysed by ribose 5-phosphate isomerase B: BHYOB78_10840.
  Hydrogen selenide <=> Selenophosphoric acid. ATP + Hydrogen selenide + H2O <=> AMP + Selenophosphoric acid + Orthophosphate (R03595, EC 2.7.9.3). Catalysed by selenide, water dikinase: BHYOB78_10130.
  Selenophosphoric acid <=> L-Selenocysteinyl-tRNA(Sec). L-Seryl-tRNA(Sec) + Selenophosphoric acid <=> L-Selenocysteinyl-tRNA(Sec) + Orthophosphate (R08219, EC 2.9.1.1). Catalysed by L-seryl-tRNA(Ser) seleniumtransferase: BHYOB78_01200.
  Glutaminyl-tRNA <=> L-Glutamyl-tRNA(Gln). Glutaminyl-tRNA + L-Glutamate + Orthophosphate + ADP <=> L-Glutamyl-tRNA(Gln) + L-Glutamine + ATP + H2O (R03905, EC 6.3.5.7). Catalysed by aspartyl-tRNA(Asn)/glutamyl-tRNA(Gln) amidotransferase subunit A: BHYOB78_10885; aspartyl-tRNA(Asn)/glutamyl-tRNA(Gln) amidotransferase subunit B: BHYOB78_07655; aspartyl-tRNA(Asn)/glutamyl-tRNA(Gln) amidotransferase subunit C: BHYOB78_12120.
  L-Glutamyl-tRNA(Gln) <=> L-Glutamate. ATP + L-Glutamate + tRNA(Gln) <=> AMP + Diphosphate + L-Glutamyl-tRNA(Gln) (R03651, EC 6.1.1.24). Catalysed by nondiscriminating glutamyl-tRNA synthetase: BHYOB78_12855.
  2',3'-Cyclic CMP <=> 3'-CMP. 2',3'-Cyclic CMP + H2O <=> 3'-CMP (R03929, EC 3.1.4.16). Catalysed by 2',3'-cyclic-nucleotide 2'-phosphodiesterase / 3'-nucleotidase: BHYOB78_13185; 2',3'-cyclic-nucleotide 2'-phosphodiesterase: BHYOB78_10635.
  3'-CMP <=> Cytidine. 3'-CMP + H2O <=> Cytidine + Orthophosphate (R02370, EC 3.1.3.6). Catalysed by 2',3'-cyclic-nucleotide 2'-phosphodiesterase / 3'-nucleotidase: BHYOB78_13185.
  2-Methylbut-2-enoyl-CoA <=> (S)-2-Methylbutanoyl-CoA. (S)-2-Methylbutanoyl-CoA + Acceptor <=> 2-Methylbut-2-enoyl-CoA + Reduced acceptor (R03172, EC 1.3.8.1). Catalysed by butyryl-CoA dehydrogenase: BHYOB78_06580.
  5-Hydroxyindoleacetaldehyde <=> 5-Hydroxyindoleacetate. 5-Hydroxyindoleacetaldehyde + NAD+ + H2O <=> 5-Hydroxyindoleacetate + H+ + NADH (R04903, EC 1.2.1.3). Catalysed by aldehyde dehydrogenase (NAD+): BHYOB78_00175.
  L-Selenocystathionine <=> Selenohomocysteine. L-Selenocystathionine + H2O <=> Selenohomocysteine + Ammonia + Pyruvate (R04941, EC 4.4.1.13). Catalysed by cysteine-S-conjugate beta-lyase: BHYOB78_11810.
  Selenohomocysteine <=> L-Selenomethionine. Selenohomocysteine + 5-Methyltetrahydropteroyltri-L-glutamate <=> L-Selenomethionine + Tetrahydropteroyltri-L-glutamate (R09365, EC 2.1.1.13). Catalysed by 5-methyltetrahydrofolate--homocysteine methyltransferase: BHYOB78_00825, BHYOB78_00830.
  L-Selenomethionine <=> Selenomethionyl-tRNA(Met). ATP + L-Selenomethionine + tRNA(Met) <=> AMP + Diphosphate + Selenomethionyl-tRNA(Met) (R04773, EC 6.1.1.10). Catalysed by methionyl-tRNA synthetase: BHYOB78_08135.
  D-Urobilinogen <=> Bilirubin beta-diglucuronide. Bilirubin beta-diglucuronide + 2 H2O + 3 Reduced acceptor <=> D-Urobilinogen + 2 D-Glucuronate + 3 Acceptor (R04979, EC 3.2.1.31). Catalysed by beta-glucuronidase: BHYOB78_04950.
  2',3'-Cyclic GMP <=> Guanosine 3'-phosphate. 2',3'-Cyclic GMP + H2O <=> Guanosine 3'-phosphate (R05135, EC 3.1.4.16). Catalysed by 2',3'-cyclic-nucleotide 2'-phosphodiesterase / 3'-nucleotidase: BHYOB78_13185; 2',3'-cyclic-nucleotide 2'-phosphodiesterase: BHYOB78_10635.
  Guanosine 3'-phosphate <=> Guanosine. Guanosine 3'-phosphate + H2O <=> Guanosine + Orthophosphate (R02148, EC 3.1.3.6). Catalysed by 2',3'-cyclic-nucleotide 2'-phosphodiesterase / 3'-nucleotidase: BHYOB78_13185.
  trans-3-Chloroacrylic acid <=> trans-3-Chloroallyl aldehyde. trans-3-Chloroallyl aldehyde + H2O <=> trans-3-Chloroacrylic acid + 2 H+ (R05237, EC 1.2.1.3). Catalysed by aldehyde dehydrogenase (NAD+): BHYOB78_00175.
  cis-3-Chloroacrylic acid <=> cis-3-Chloroallyl aldehyde. cis-3-Chloroallyl aldehyde + H2O <=> cis-3-Chloroacrylic acid + 2 H+ (R05238, EC 1.2.1.3). Catalysed by aldehyde dehydrogenase (NAD+): BHYOB78_00175.
  Chloroacetic acid <=> Chloroacetaldehyde. Chloroacetaldehyde + NAD+ + H2O <=> Chloroacetic acid + NADH + H+ (R05286, EC 1.2.1.3). Catalysed by aldehyde dehydrogenase (NAD+): BHYOB78_00175.
  L-Allothreonine <=> Glycine. L-Allothreonine <=> Glycine + Acetaldehyde (R06171, EC 4.1.2.48). Catalysed by threonine aldolase: BHYOB78_00605.
  Linamarin <=> Acetone cyanohydrin. Linamarin + H2O <=> Acetone cyanohydrin + beta-D-Glucose (R10040, EC 3.2.1.21). Catalysed by beta-glucosidase: BHYOB78_02560.
  Propan-2-ol <=> Acetone. Acetone + NADPH + H+ <=> Propan-2-ol + NADP+ (R01550, EC 1.1.1.80). Catalysed by isopropanol dehydrogenase (NADP+): BHYOB78_06815.
  Propan-2-ol <=> Acetone. Propan-2-ol + NAD+ <=> Acetone + NADH + H+ (R10703, EC 1.1.1.-). Catalysed by alcohol dehydrogenase: BHYOB78_13225.
  H. pylori KDO2-lipid IVA <=> Stearoyl-KDO2-lipid IVA. Octadecanoyl-[acyl-carrier protein] + H. pylori KDO2-lipid IVA <=> Stearoyl-KDO2-lipid IVA + Acyl-carrier protein (R12193, EC 2.3.1.-). Catalysed by Kdo2-lipid IVA lauroyltransferase/acyltransferase: BHYOB78_08700.
  Acyl-[acyl-carrier protein] <=> Acyl phosphate. Acyl-[acyl-carrier protein] + Orthophosphate <=> Acyl phosphate + Acyl-carrier protein (R12240, EC 2.3.1.274). Catalysed by phosphate acyltransferase: BHYOB78_07725.
  Daidzin <=> Daidzein. Daidzin + H2O <=> Daidzein + beta-D-Glucose (R13051, EC 3.2.1.21). Catalysed by beta-glucosidase: BHYOB78_02560.
  Kaempferol <=> Dihydrokaempferol (R13068). Catalysed by flavone/flavonol reductase: BHYOB78_03740.
  Acyl-[acyl-carrier protein] + Malonyl-[acyl-carrier protein] <=> 3-Oxoacyl-[acyl-carrier protein] + CO2 + Acyl-carrier protein (R02768, EC 2.3.1.179, 2.3.1.41). Catalysed by 3-oxoacyl-[acyl-carrier-protein] synthase I: BHYOB78_01520; 3-oxoacyl-[acyl-carrier-protein] synthase II: BHYOB78_03075.

## Other genes on the map
  BHYOB78_12140: hypothetical protein [K02107]
  BHYOB78_05215: ATP synthase F0 subunit A [K02108]
  BHYOB78_05205: ATP synthase F0 subunit B [K02109]
  BHYOB78_05210: ATP synthase F0 subunit C [K02110]
  BHYOB78_05190: F0F1 ATP synthase subunit alpha [K02111; EC 7.1.2.2, 7.2.2.1]
  BHYOB78_01965: F0F1 ATP synthase subunit beta [K02112; EC 7.1.2.2, 7.2.2.1]
  BHYOB78_05195: ATP synthase F1 subunit delta [K02113]
  BHYOB78_05200: ATP synthase F1 subunit delta [K02113]
  BHYOB78_10005: F0F1 ATP synthase subunit epsilon [K02114]
  BHYOB78_05185: ATP synthase F1 subunit gamma [K02115]
  BHYOB78_06565: V-type ATP synthase subunit A [K02117; EC 7.1.2.2, 7.2.2.1]
  BHYOB78_06560: V-type ATP synthase subunit B [K02118]
  BHYOB78_06555: V-type ATP synthase subunit D [K02120]
  BHYOB78_06575: V-type ATP synthase subunit E [K02121]
  BHYOB78_06550: V-type ATP synthase subunit I [K02123]
  BHYOB78_06545: ATPase [K02124]
  BHYOB78_03125: glucosamine-6-phosphate isomerase [K02564; EC 3.5.99.6]
  BHYOB78_04330: glucosamine-6-phosphate isomerase [K02564; EC 3.5.99.6]
  BHYOB78_01490: lipopolysaccharide heptosyltransferase [K02843; EC 2.4.99.24]
  BHYOB78_09830: heptosyltransferase [K02843; EC 2.4.99.24]
  BHYOB78_03300: ADP-heptose--LPS heptosyltransferase [K02849; EC 2.4.99.25]
  BHYOB78_12515: penicillin-binding protein [K03587; EC 3.4.16.4]
  BHYOB78_01290: carboxypeptidase [K05366; EC 2.4.99.28, 3.4.16.4]
  BHYOB78_02740: penicillin-binding protein 1C [K05367; EC 2.4.99.28]
  BHYOB78_12115: penicillin-binding protein 2 [K05515; EC 3.4.16.4]

## Modules complete in this genome
  Cysteine biosynthesis, serine => cysteine (M00021)
  Histidine biosynthesis, PRPP => histidine (M00026)
  Ornithine biosynthesis, glutamate => ornithine (M00028)
  beta-Oxidation, acyl-CoA synthesis (M00086)
  Glucuronate degradation, glucuronate => pyruvate + glyceraldehyde-3P (M00061)
  CMP-KDO biosynthesis, ribulose-5P => CMP-KDO (M00063)
  ADP-LDmanHep biosynthesis, sedoheptulose-7P => ADP-LDmanHep (M00064)
  C1-unit interconversion, prokaryotes (M00140)
  Glycolysis, core module involving three-carbon compounds (M00002)
  Gluconeogenesis, oxaloacetate => fructose-6P (M00003)
  PRPP biosynthesis, ribose-5P => PRPP (M00005)
  Glycolysis (Embden-Meyerhof pathway), glucose => pyruvate (M00001)
  Pentose phosphate pathway, non-oxidative phase, fructose-6P => ribose-5P (M00007)
  Proline biosynthesis, glutamate => proline (M00015)
  Threonine biosynthesis, aspartate => homoserine => threonine (M00018)
  Coenzyme A biosynthesis, pantothenate => CoA (M00120)
  Galactose degradation, Leloir pathway, galactose => alpha-D-glucose-1P (M00632)
  UDP-Gal biosynthesis, Gal => UDP-Gal (M00554)
  F-type ATPase, prokaryotes and chloroplasts (M00157)
  Phosphate acetyltransferase-acetate kinase pathway, acetyl-CoA => acetate (M00579)
  Leucine biosynthesis, 2-oxoisovalerate => 2-oxoisocaproate (M00432)
  Fatty acid biosynthesis, elongation (M00083)
  CAM (Crassulacean acid metabolism), light (M00169)
  Arginine biosynthesis, ornithine => arginine (M00844)
  dTDP-L-Rha biosynthesis, Glc-1P => dTDP-L-Rha (M00793)
  Glycogen biosynthesis, glucose-1P => glycogen/starch (M00854)
  Thiamine salvage pathway, HMP/HET => TMP (M00899)
  GDP-L-Fuc biosynthesis, GDP-Man => GDP-L-Fuc (M01016)
  UDP-GlcA/GalA biosynthesis, UDP-Glc => UDP-GlcA => UDP-GalA (M00999)
  GDP-D-Rha4N biosynthesis, Fru-6P => GDP-D-Rha4N (M01006)
  UDP-Galf biosynthesis, UDP-Glc => UDP-Galf (M01004)
  GDP-Man biosynthesis, Fru-6P => GDP-Man (M01000)
  Sulfur reduction, sulfur => sulfide (M00986)

## Related pathways
  Glycolysis / Gluconeogenesis; Citrate cycle (TCA cycle); Pentose phosphate pathway; Pentose and glucuronate interconversions; Fructose and mannose metabolism; Galactose metabolism; Ascorbate and aldarate metabolism; Fatty acid biosynthesis; Fatty acid degradation; Steroid biosynthesis; Oxidative phosphorylation; Arginine biosynthesis; Purine metabolism; Pyrimidine metabolism; Alanine, aspartate and glutamate metabolism; Glycine, serine and threonine metabolism; Monobactam biosynthesis; Cysteine and methionine metabolism; Valine, leucine and isoleucine degradation; Valine, leucine and isoleucine biosynthesis; Lysine biosynthesis; Lysine degradation; Arginine and proline metabolism; Carbapenem biosynthesis; Histidine metabolism; Tyrosine metabolism; Phenylalanine metabolism; Benzoate degradation; Tryptophan metabolism; Phenylalanine, tyrosine and tryptophan biosynthesis; Novobiocin biosynthesis; beta-Alanine metabolism; Taurine and hypotaurine metabolism; Selenocompound metabolism; Cyanoamino acid metabolism; D-Amino acid metabolism; Glutathione metabolism; Starch and sucrose metabolism; Other glycan degradation; Amino sugar and nucleotide sugar metabolism; Streptomycin biosynthesis; Polyketide sugar unit biosynthesis; Acarbose and validamycin biosynthesis; Lipopolysaccharide biosynthesis; O-Antigen nucleotide sugar biosynthesis; Exopolysaccharide biosynthesis; Peptidoglycan biosynthesis; Teichoic acid biosynthesis; Glycerolipid metabolism; Inositol phosphate metabolism; Glycerophospholipid metabolism; Sphingolipid metabolism; Pyruvate metabolism; Chloroalkane and chloroalkene degradation; Glyoxylate and dicarboxylate metabolism; Propanoate metabolism; Butanoate metabolism; C5-Branched dibasic acid metabolism; One carbon pool by folate; Methane metabolism; Thiamine metabolism; Riboflavin metabolism; Vitamin B6 metabolism; Nicotinate and nicotinamide metabolism; Pantothenate and CoA biosynthesis; Biotin metabolism; Folate biosynthesis; Porphyrin metabolism; Terpenoid backbone biosynthesis; Sesquiterpenoid and triterpenoid biosynthesis; Nitrogen metabolism; Sulfur metabolism; Degradation of flavonoids; Biosynthesis of various plant secondary metabolites
